ModelinRefCondition_hpyr (SystemsBioinformatics/cbmpy): Oxidative Phosphorylation
Organism: an organism or community that the file does not name
16 reactions.
The model file names no subsystems; reactions are grouped by the subsystem or pathway that their identifiers have in BiGG, VMH, KEGG or MetaCyc, so a group may be only a fragment of its pathway.

- 3 ADP [cytosol] + 3 Phosphate [cytosol] + 14 H+ [periplasm] → 3 ATP [cytosol] + 11 H+ [cytosol] + 3 H2O [cytosol]. ATP synthase (four protons for one ATP) (periplasm) (EC 3.6.3.14), no gene assigned.
- 4 H+ [cytosol] + Nicotinamide adenine dinucleotide phosphate - reduced [cytosol] + Plastoquinone [thylakoid lumen] → Nicotinamide adenine dinucleotide phosphate [cytosol] + 3 H+ [thylakoid lumen] + Plastoquinol [thylakoid lumen]. NAD(P)H dehydrogenase (plastoquinone-8 & 3 protons) (tilacoide), no gene assigned.
- Nicotinamide adenine dinucleotide + Nicotinamide adenine dinucleotide phosphate - reduced → Nicotinamide adenine dinucleotide - reduced + Nicotinamide adenine dinucleotide phosphate in the cytosol. NAD transhydrogenase (EC 1.6.1.1, 1.6.1.2, 1.6.1.3), no gene assigned.
- H+ + Nicotinamide adenine dinucleotide phosphate - reduced + Oxidized thioredoxin → Nicotinamide adenine dinucleotide phosphate + Reduced thioredoxin in the cytosol. thioredoxin reductase (NADPH) (EC 1.6.4.5, 1.8.1.9), no gene assigned.
- 4 H+ [cytosol] + Nicotinamide adenine dinucleotide - reduced [cytosol] + Plastoquinone [thylakoid lumen] → Nicotinamide adenine dinucleotide [cytosol] + 3 H+ [thylakoid lumen] + Plastoquinol [thylakoid lumen]. NAD(P)H dehydrogenase (plastoquinone-8 & 3 protons) (tilacoide), no gene assigned.
- Ubiquinone-8 [cytosol] + FADH2 [extracellular space] ⇌ Ubiquinol-8 [cytosol] + Flavin adenine dinucleotide oxidized [cytosol]. Succinate dehyrdogenase, no gene assigned.
- 3 ADP [cytosol] + 3 Phosphate [cytosol] + 14 H+ [thylakoid lumen] → 3 ATP [cytosol] + 11 H+ [cytosol] + 3 H2O [cytosol]. ATP synthetase(u), no gene assigned.
- H+ [cytosol] + Nicotinamide adenine dinucleotide - reduced [cytosol] + Plastoquinone [thylakoid lumen] → Nicotinamide adenine dinucleotide [cytosol] + Plastoquinol [thylakoid lumen]. NADH dehydrogenase 2 (plastoquinone-8) (tilacoide), no gene assigned.
- H+ + Nicotinamide adenine dinucleotide - reduced + Ubiquinone-8 → Nicotinamide adenine dinucleotide + Ubiquinol-8 in the cytosol. NADH dehydrogenase (ubiquinone-8 ), no gene assigned.
- 4 H+ [cytosol] + Nicotinamide adenine dinucleotide phosphate - reduced [cytosol] + Plastoquinone [periplasm] → Nicotinamide adenine dinucleotide phosphate [cytosol] + 3 H+ [periplasm] + Plastoquinol [periplasm]. NAD(P)H dehydrogenase (plastoquinone-8 & 3 protons) (periplasm), no gene assigned.
- 2 H+ [cytosol] + Plastoquinol [periplasm] + 2 Ferricytochrome c6 [periplasm] → 4 H+ [periplasm] + Plastoquinone [periplasm] + 2 Ferrocytochrome c6 [periplasm]. cytochrome b6/f complex periplasm, no gene assigned.
- 4 H+ [cytosol] + 2 Ferrocytochrome c6 [periplasm] + 0.5 O2 [periplasm] → 2 H+ [periplasm] + 2 Ferricytochrome c6 [periplasm] + H2O [periplasm]. cytochrome c oxidase, synechocystis (2 protons), no gene assigned.
- 4 H+ [cytosol] + Nicotinamide adenine dinucleotide - reduced [cytosol] + Plastoquinone [periplasm] → Nicotinamide adenine dinucleotide [cytosol] + 3 H+ [periplasm] + Plastoquinol [periplasm]. NAD(P)H dehydrogenase (plastoquinone-8 & 3 protons) (periplasm), no gene assigned.
- Plastoquinol + 0.5 O2 → Plastoquinone + H2O in the periplasm. cytochrome oxidase bd (plastocianine-8_ 2 protons) (periplasm), no gene assigned.
- 2 H+ [cytosol] + 2 Plastocyanin(Cu2+) [periplasm] + Plastoquinol [periplasm] → 4 H+ [periplasm] + 2 Plastocyanin(Cu+) [periplasm] + Plastoquinone [periplasm]. cytochrome b6/f complex periplasm, no gene assigned.
- 4 H+ [cytosol] + 2 Plastocyanin(Cu+) [periplasm] + 0.5 O2 [periplasm] → 2 H+ [periplasm] + 2 Plastocyanin(Cu2+) [periplasm] + H2O [periplasm]. cytochrome c oxidase, synechocystis (2 protons periplasm), no gene assigned.